One subsystem of iCN718 strain model 470.771, a genome-scale metabolic model of Acinetobacter baumannii strain 470.771: 10 reactions and 23 genes.

1. 3-Hydroxypropionyl-CoA hydro-lyase, EC 4.2.1.116, 4.2.1.17
   3-Hydroxypropionyl-CoA <=> H2O + Propenoyl-CoA  (cytosol)
   Genes: ABAYE0482 or ABAYE0915 or ABAYE2065 or ABAYE2290 or ABAYE2304 or ABAYE2311 or ABAYE2369 or ABAYE2370 or ABAYE2852 or ABAYE3186 or ABAYE3763 or ABAYE3764 or ABAYE3470

2. PPDH
   FAD + Propanoyl-CoA <=> FADH2 + Propenoyl-CoA  (cytosol)
   Genes: ABAYE1296 or ABAYE3768

3. FACT
   2-Oxobutanoate + CoA <=> Formate + 2 Propanoyl-CoA  (cytosol)

4. Phosphate acetyltransferase, EC 2.3.1.222, 2.3.1.8
   Phosphate + Propanoyl-CoA <=> CoA + Propanoyl phosphate  (cytosol)
   Genes: ABAYE1138 or ABAYE3283

5. Propionate kinase, EC 2.7.2.15
   ADP C10H12N5O10P2 + Propanoyl phosphate <=> ATP C10H12N5O13P3 + Propionate (n-C3:0)  (cytosol)
   Genes: ABAYE3282

6. APAT_1
   ATP C10H12N5O13P3 + Propionate (n-C3:0) <=> Propionyladenylate + Diphosphate  (cytosol)
   Genes: ABAYE0179 or ABAYE1413 or ABAYE3766

7. PACPT_1
   CoA + Propionyladenylate <=> AMP C10H12N5O7P + H+ + Propanoyl-CoA  (cytosol)
   Genes: ABAYE0179 or ABAYE1413 or ABAYE3766

8. 2-methylcitrate synthase, EC 2.3.3.5
   H2O + Oxaloacetate + Propanoyl-CoA => 2-Methylcitrate + CoA + H+  (cytosol)
   Genes: ABAYE3792

9. Propionyl-CoA carboxylase, EC 6.4.1.3
   ATP C10H12N5O13P3 + Bicarbonate + Propanoyl-CoA <=> ADP C10H12N5O10P2 + H+ + (S)-Methylmalonyl-CoA + Phosphate  (cytosol)
   Genes: ABAYE0480

10. (S)-Methylmalonate semialdehyde:NAD+ oxidoreductase (CoA-propanoylating), EC 1.2.1.27
   CoA + (S)-Methylmalonate semialdehyde + NAD+ => CO2 + NADH + Propanoyl-CoA  (cytosol)
   Genes: ABAYE1296 or ABAYE3768

Subsystem: Propanoate metabolism